One subsystem of iCW773R (tibbdc/ECMpy), a genome-scale metabolic model of Corynebacterium glutamicum ATCC 13032: 5 reactions and 4 genes.
The model file names no subsystems; reactions are grouped by the subsystem or pathway that their identifiers have in BiGG, VMH, KEGG or MetaCyc, so a group may be only a fragment of its pathway.

reaction | equation | compartment | EC | gene rule | PMID
Carbamate kinase (CBMKr) | ATP + CO2 + Ammonium -> ADP + Carbamoyl phosphate + 2 H+ | cytosol | 2.7.2.2 | - | -
Nitrate reductase (Ubiquinol-8) (NO3R1bpp) | Nitrate [extracellular space] + Ubiquinol-8 [cytosol] -> H2O [extracellular space] + Nitrite [extracellular space] + Ubiquinone-8 [cytosol] | several | 1.7.1.1 | narI and narJ(Cgl1187) and narH and CGL_RS05925 | -
nitrite Reductase (Ubiquinole-8) (NTRIR3pp) | 2 H+ [extracellular space] + Nitrite [extracellular space] + 3 Ubiquinol-8 [cytosol] -> 2 H2O [extracellular space] + Ammonium [extracellular space] + 3 Ubiquinone-8 [cytosol] | several | - | - | -
nitrite Reductase (Menaquinole-8) (NTRIR4pp) | 2 H+ [extracellular space] + 3 Menaquinol 8 [cytosol] + Nitrite [extracellular space] -> 2 H2O [extracellular space] + 3 Menaquinone 8 [cytosol] + Ammonium [extracellular space] | several | - | - | -
Nitrate reductase (Menaquinol-8) (NO3R2bpp) | Menaquinol 8 [cytosol] + Nitrate [extracellular space] -> H2O [extracellular space] + Menaquinone 8 [cytosol] + Nitrite [extracellular space] | several | 1.7.1.1 | narI and narJ(Cgl1187) and narH and CGL_RS05925 | -

Subsystem: Nitrogen metabolism